Reactions with no subsystem in Enterobacter aerogenes (strain ATCC 13048 / DSM 30053 / JCM 1235 / KCTC 2190 / NBRC 13534 / NCIMB 10102 / NCTC 10006) (part 3 of 8)
Subsystem of Path2Models BMID000000141327, a genome-scale metabolic model of Enterobacter aerogenes (strain ATCC 13048 / DSM 30053 / JCM 1235 / KCTC 2190 / NBRC 13534 / NCIMB 10102 / NCTC 10006). It holds 1051 reactions and 793 genes.

306. MNXR20331_i, EC 1.3.1.10
   H(+) + a trans-2-enoyl-[acyl-carrier protein] + NADPH ⇌ NADP(+) + a 2,3,4-saturated fatty acyl-[acp]  (intracellular)

307. MNXR20330_i, EC 1.3.1.9
   H(+) + NADH(2-) + a trans-2-enoyl-[acyl-carrier protein] ⇌ a 2,3,4-saturated fatty acyl-[acp] + NAD(+)  (intracellular)
   Genes: MetaCyc_GHNA_4318_MONOMER

308. MNXR63930_i, EC 6.2.1.20
   ATP + fatty acid anion + holo-[acyl-carrier protein] ⇌ diphosphate(3-) + AMP + a 2,3,4-saturated fatty acyl-[acp]  (intracellular)
   Genes: MetaCyc_GHNA_449_MONOMER

309. MNXR36837_i, EC 2.3.1.41
   CO(2) + a 3-oxoacyl-[acp] + holo-[acyl-carrier protein] ⇌ a 2,3,4-saturated fatty acyl-[acp] + a malonyl-[acp]  (intracellular)
   Genes: MetaCyc_GHNA_1144_MONOMER or MetaCyc_GHNA_1147_MONOMER or MetaCyc_GHNA_4984_MONOMER

310. MNXR64048_i, EC 2.3.1.179
   a cis,cis-delta5,23-C42:2-[acp] + a malonyl-[acp] ⇌ a cis,cis-delta7,25-3-oxo-C44:2-[acp] + CO(2) + holo-[acyl-carrier protein]  (intracellular)
   Genes: MetaCyc_GHNA_3342_MONOMER

311. MNXR64056_i, EC 1.1.1.100
   H(+) + a cis,cis-delta7,25-3-oxo-C44:2-[acp] + NADPH ⇌ a cis,cis-delta7,25-3-hydroxyC44:2-[acp] + NADP(+)  (intracellular)
   Genes: MetaCyc_GHNA_480_MONOMER or MetaCyc_GHNA_2458_MONOMER or MetaCyc_GHNA_2724_MONOMER or MetaCyc_GHNA_1146_MONOMER or MetaCyc_GHNA_3340_MONOMER

312. MNXR63938_i, EC 1.5.1.-
   H(+) + NADPH + 7,8-dihydromonapterin ⇌ tetrahydromonapterin + NADP(+)  (intracellular)
   Genes: MetaCyc_GHNA_3686_MONOMER

313. MNXR61626_i, EC 1.1.1.157
   H(+) + NADPH + acetoacetyl-CoA ⇌ (S)-3-hydroxybutanoyl-CoA(4-) + NADP(+)  (intracellular)
   Genes: MetaCyc_GHNA_3571_MONOMER or MetaCyc_GHNA_4162_MONOMER

314. MNXR62429_i, EC 1.1.1.35
   H(+) + NADH(2-) + acetoacetyl-CoA ⇌ (S)-3-hydroxybutanoyl-CoA(4-) + NAD(+)  (intracellular)
   Genes: MetaCyc_GHNA_1639_MONOMER

315. MNXR23951_i, EC 1.3.1.9
   H(+) + NADH(2-) + a trans-Δ2-decenoyl-[acp] ⇌ a decanoyl-[acp] + NAD(+)  (intracellular)
   Genes: MetaCyc_GHNA_4318_MONOMER

316. MNXR37883_i, EC 2.3.1.41
   CO(2) + a 3-oxo-dodecanoyl-[acp] + holo-[acyl-carrier protein] ⇌ a decanoyl-[acp] + a malonyl-[acp]  (intracellular)
   Genes: MetaCyc_GHNA_1144_MONOMER or MetaCyc_GHNA_1147_MONOMER or MetaCyc_GHNA_4984_MONOMER

317. MNXR63795_i, EC 2.3.1.41
   H(+) + a decanoyl-[acp] + malonyl-CoA ⇌ CoA + CO(2) + a 3-oxo-dodecanoyl-[acp]  (intracellular)
   Genes: MetaCyc_GHNA_2581_MONOMER or MetaCyc_GHNA_2582_MONOMER or MetaCyc_GHNA_1144_MONOMER or MetaCyc_GHNA_1147_MONOMER or MetaCyc_GHNA_4984_MONOMER

318. MNXR23874_i, EC 1.1.1.100
   H(+) + NADPH + a 3-oxo-dodecanoyl-[acp] ⇌ a (R)-3-hydroxydodecanoyl-[acp] + NADP(+)  (intracellular)
   Genes: MetaCyc_GHNA_480_MONOMER or MetaCyc_GHNA_2458_MONOMER or MetaCyc_GHNA_2724_MONOMER

319. MNXR23875_i, EC 4.2.1.59
   H2O + a trans dodec-2-enoyl-[acp] ⇌ a (R)-3-hydroxydodecanoyl-[acp]  (intracellular)

320. protein-dithiol:NADP+ oxidoreductase (MNXR7442_i), EC 1.8.1.8
   H(+) + [protein]-disulfide + NADPH ⇌ [protein]-dithiol + NADP(+)  (intracellular)
   Genes: MetaCyc_GHNA_587_MONOMER or MetaCyc_GHNA_1859_MONOMER
   KEGG R03914

321. L-aspartate:NADP+ oxidoreductase (deaminating) (MNXR8594_i), EC 1.4.1.21
   H2O + L-aspartate(1-) + NADP(+) ⇌ H(+) + NH4(+) + oxaloacetate + NADPH  (intracellular)
   Genes: MetaCyc_GHNA_614_MONOMER
   KEGG R07165

322. Cystathionine L-homocysteine-lyase (deaminating) (MNXR14767_i), EC 4.4.1.8
   H2O + cystathionine ⇌ homocysteine zwitterion + NH4(+) + pyruvate  (intracellular)
   Genes: EAE_03480 or EAE_18020
   KEGG R01285

323. MNXR2930_i, EC 2.1.1.10
   H(+) + 2 L-methionine zwitterion ⇌ S-methyl-L-methionine zwitterion + homocysteine zwitterion  (intracellular)
   Genes: MetaCyc_GHNA_2508_MONOMER

324. MNXR62931_i, EC 1.4.3.19
   H(+) + 2-iminoacetate + H2O ⇌ NH4(+) + glyoxylate  (intracellular)

325. MNXR3074_i, EC 4.1.3.1
   D-threo-isocitrate(3-) ⇌ succinate(2-) + glyoxylate  (intracellular)
   Genes: MetaCyc_GHNA_1694_MONOMER

326. MNXR22522_i
   2 H2O + acetyl-CoA(4-) ⇌ 5 H(+) + CoA + glyoxylate  (intracellular)

327. R02508 (MNXR15065_i), EC 2.5.1.48
   H(+) + succinate(2-) + cystathionine ⇌ L-cysteine zwitterion + O-succinyl-L-homoserinate(1-)  (intracellular)
   Genes: EAE_07595
   KEGG R02508

328. MNXR21031_i
   (5-hydroxyindol-3-yl)acetaldehyde + L-cysteine zwitterion ⇌ 5-hydroxyindole thiazolidine carboxylate + H2O  (intracellular)

329. MNXR24160_i, EC 2.8.1.7
   L-cysteine zwitterion + an L-cysteine desulfurase ⇌ L-alanine zwitterion + an [L-cysteine desulfurase]-S-sulfanyl-L-cysteine  (intracellular)
   Genes: MetaCyc_GHNA_3494_MONOMER or MetaCyc_GHNA_161_MONOMER

330. MNXR22265_i
   AMP + an L-cysteine desulfurase + a thiocarboxy-adenylated-[ThiS-Protein] ⇌ an [L-cysteine desulfurase]-S-sulfanyl-L-cysteine + a carboxy-adenylated-[ThiS sulfur-carrier protein]  (intracellular)

331. MNXR49618_i
   an L-cysteine desulfurase + S-sulfanyl-[acceptor] ⇌ an [L-cysteine desulfurase]-S-sulfanyl-L-cysteine + a sulfur acceptor  (intracellular)
   Genes: MetaCyc_GHNA_3494_MONOMER or MetaCyc_GHNA_161_MONOMER

332. MNXR62633_i, EC 2.8.1.7
   H(+) + L-cysteine zwitterion + a sulfur acceptor ⇌ L-alanine zwitterion + S-sulfanyl-[acceptor]  (intracellular)
   Genes: MetaCyc_GHNA_3494_MONOMER or MetaCyc_GHNA_161_MONOMER

333. MNXR49040_i, EC 2.8.1.6
   H(+) + biotin + 2 5'-deoxyadenosine + 2 L-methionine zwitterion + an unsulfurated sulfur acceptor ⇌ dethiobiotin(1-) + 2 S-adenosyl-L-methionine + S-sulfanyl-[acceptor]  (intracellular)
   Genes: MetaCyc_GHNA_2953_MONOMER

334. MNXR49860_i, EC 2.8.1.-
   H(+) + S-adenosyl-L-homocysteine + 5'-deoxyadenosine + L-methionine zwitterion + an unsulfurated sulfur acceptor + 2-methylthio-N-6-isopentyl adenosine-37 tRNA ⇌ 2 S-adenosyl-L-methionine + N-6-isopentyl adenosine-37 tRNA + S-sulfanyl-[acceptor]  (intracellular)
   Genes: MetaCyc_GHNA_2844_MONOMER

335. MNXR24845_i, EC 2.1.1.33
   S-adenosyl-L-homocysteine + N7-methylguanine46 in tRNA ⇌ guanine46 in tRNA + S-adenosyl-L-methionine  (intracellular)
   Genes: MetaCyc_GHNA_652_MONOMER

336. MNXR62408_i, EC 2.1.1.185
   H(+) + 2-O-methylguanosine2251 in 23S rRNA + S-adenosyl-L-homocysteine ⇌ guanosine2251 in 23S rRNA + S-adenosyl-L-methionine  (intracellular)
   Genes: MetaCyc_GHNA_1912_MONOMER

337. S-adenosyl-L-methionine:(E)-prop-1-ene-1,2,3-tricarboxylate 2'-O-methyltransferase (MNXR441_i), EC 2.1.1.144
   trans-aconitate(3-) + S-adenosyl-L-methionine ⇌ S-adenosyl-L-homocysteine + (2E)-3-(methoxycarbonyl)pent-2-enedioate(2-)  (intracellular)
   Genes: MetaCyc_GHNA_3805_MONOMER
   KEGG R05763

338. MNXR57400_i, EC 2.1.1.190
   H(+) + 5-methyluracil1939 in 23S rRNA + S-adenosyl-L-homocysteine ⇌ uracil1939 in 23S rRNA + S-adenosyl-L-methionine  (intracellular)
   Genes: MetaCyc_GHNA_404_MONOMER

339. RXN-13826
   precorrin-7: C44H52N4O14 + S-adenosyl-L-methionine ⇌ precorrin-8X(7-) + S-adenosyl-L-homocysteine + 2 H(+)  (intracellular)

340. RXN-13824
   precorrin-6B + S-adenosyl-L-methionine ⇌ precorrin-7: C44H52N4O14 + S-adenosyl-L-homocysteine + CO(2) + 3 H(+)  (intracellular)

341. MNXR710_i, EC 2.1.1.163
   H(+) + S-adenosyl-L-homocysteine + menaquinol-8 ⇌ S-adenosyl-L-methionine + 2-demethylmenaquinol-8  (intracellular)
   Genes: MetaCyc_GHNA_1628_MONOMER

342. MNXR55224_i, EC 2.5.1.74
   H(+) + 1,4-dihydroxy-2-naphthoate + all-trans-Octaprenyl diphosphate ⇌ diphosphate(3-) + CO(2) + 2-demethylmenaquinol-8  (intracellular)
   Genes: MetaCyc_GHNA_1529_MONOMER

343. pyruvate carboxy-lyase (acetaldehyde-forming) (MNXR4550_i), EC 4.1.1.1, 4.1.1.7, 4.1.1.72, 4.1.1.74, 4.1.1.82
   H(+) + pyruvate ⇌ CO(2) + acetaldehyde  (intracellular)
   Genes: MetaCyc_GHNA_2114_MONOMER or MetaCyc_GHNA_2115_MONOMER
   KEGG R00224

344. MNXR1047_i, EC 1.11.1.6
   2 H2O + acetaldehyde ⇌ hydrogen peroxide + ethanol  (intracellular)
   Genes: MetaCyc_GHNA_522_MONOMER or MetaCyc_GHNA_3988_MONOMER or MetaCyc_GHNA_4367_MONOMER

345. MNXR23435_i, EC 3.1.3.1
   ethanol + phosphate ⇌ ethyl phosphate(2-) + H2O  (intracellular)
   Genes: MetaCyc_GHNA_2526_MONOMER

346. acetyl-CoA:acetoin O-acetyltransferase (MNXR9077_i), EC 2.3.1.190
   H(+) + NADH(2-) + acetyl-CoA(4-) + acetaldehyde ⇌ CoA + acetoin + NAD(+)  (intracellular)
   KEGG R09524

347. MNXR23954_i, EC 1.3.1.9
   H(+) + NADH(2-) + a trans hexadecenoyl-[acp] ⇌ a palmitoyl-[acp] + NAD(+)  (intracellular)
   Genes: MetaCyc_GHNA_4318_MONOMER

348. MNXR62885_i, EC 6.2.1.20
   diphosphate(3-) + AMP + a palmitoyl-[acp] ⇌ palmitate + ATP + holo-[acyl-carrier protein]  (intracellular)
   Genes: MetaCyc_GHNA_449_MONOMER

349. MNXR63775_i, EC 3.1.2.14
   H2O + a stearoyl-[acp] ⇌ H(+) + stearate + holo-[acyl-carrier protein]  (intracellular)

350. MNXR62886_i, EC 6.2.1.20
   stearate + ATP + holo-[acyl-carrier protein] ⇌ diphosphate(3-) + AMP + a stearoyl-[acp]  (intracellular)
   Genes: MetaCyc_GHNA_449_MONOMER

351. MNXR23934_i, EC 1.3.1.9
   H(+) + NADH(2-) + a trans-octadec-2-enoyl-[acp] ⇌ a stearoyl-[acp] + NAD(+)  (intracellular)

352. MNXR23982_i
   H2O + dimethyl sulfide + NAD(+) ⇌ H(+) + NADH(2-) + dimethyl sulfoxide  (intracellular)
   Genes: MetaCyc_GHNA_946_MONOMER or MetaCyc_GHNA_3084_MONOMER or MetaCyc_GHNA_3742_MONOMER

353. MNXR23950_i, EC 1.3.1.9
   H(+) + NADH(2-) + a trans oct-2-enoyl-[acp] ⇌ an octanoyl-[acp] + NAD(+)  (intracellular)
   Genes: MetaCyc_GHNA_4318_MONOMER

354. MNXR37668_i, EC 6.2.1.20
   ATP + octanoate + holo-[acyl-carrier protein] ⇌ diphosphate(3-) + AMP + an octanoyl-[acp]  (intracellular)
   Genes: MetaCyc_GHNA_449_MONOMER

355. MNXR37882_i, EC 2.3.1.41
   CO(2) + a 3-oxo-decanoyl-[acp] + holo-[acyl-carrier protein] ⇌ an octanoyl-[acp] + a malonyl-[acp]  (intracellular)
   Genes: MetaCyc_GHNA_1144_MONOMER or MetaCyc_GHNA_1147_MONOMER or MetaCyc_GHNA_4984_MONOMER

356. MNXR63794_i, EC 2.3.1.41
   H(+) + an octanoyl-[acp] + malonyl-CoA ⇌ CoA + CO(2) + a 3-oxo-decanoyl-[acp]  (intracellular)
   Genes: MetaCyc_GHNA_2581_MONOMER or MetaCyc_GHNA_2582_MONOMER or MetaCyc_GHNA_1144_MONOMER or MetaCyc_GHNA_1147_MONOMER or MetaCyc_GHNA_4984_MONOMER

357. MNXR23871_i, EC 1.1.1.100
   H(+) + NADPH + a 3-oxo-decanoyl-[acp] ⇌ NADP(+) + an (R)-3-hydroxydecanoyl-[acp]  (intracellular)
   Genes: MetaCyc_GHNA_480_MONOMER or MetaCyc_GHNA_2458_MONOMER or MetaCyc_GHNA_2724_MONOMER

358. MNXR20342_i, EC 4.2.1.59
   H2O + a trans-Δ2-decenoyl-[acp] ⇌ an (R)-3-hydroxydecanoyl-[acp]  (intracellular)

359. MNXR5632_i, EC 1.1.1.-, 1.1.1.42
   H(+) + oxalatosuccinate(3-) + NADPH ⇌ D-threo-isocitrate(3-) + NADP(+)  (intracellular)
   Genes: MetaCyc_GHNA_3383_MONOMER

360. MNXR444_i, EC 4.2.1.3
   H2O + cis-aconitate(3-) ⇌ D-threo-isocitrate(3-)  (intracellular)
   Genes: MetaCyc_GHNA_2326_MONOMER or MetaCyc_GHNA_4330_MONOMER

361. RXN-14047
   citrate ⇌ D-threo-isocitrate(3-)  (intracellular)
   Genes: MetaCyc_GHNA_2326_MONOMER or MetaCyc_GHNA_4330_MONOMER

362. MNXR3069_i, EC 1.1.1.42
   D-threo-isocitrate(3-) + NADP(+) ⇌ CO(2) + 2-oxoglutarate + NADPH  (intracellular)
   Genes: MetaCyc_GHNA_3383_MONOMER

363. dTDP-4-amino-4,6-dideoxy-D-galactose:2-oxoglutarate aminotransferase (MNXR33700_i), EC 2.6.1.-, 2.6.1.59
   dTDP-4-amino-4,6-dideoxy-D-galactose + 2-oxoglutarate ⇌ dTDP-4-dehydro-6-deoxy-alpha-D-glucose + L-glutamate  (intracellular)
   Genes: MetaCyc_GHNA_1589_MONOMER
   KEGG R04438

364. MNXR61606_i, EC 2.6.1.57
   2-oxoglutarate + aromatic amino acid ⇌ L-glutamate + an aromatic oxo-acid  (intracellular)
   Genes: MetaCyc_GHNA_1738_MONOMER or MetaCyc_GHNA_3112_MONOMER

365. MNXR62060_i, EC 1.14.11.16
   CO(2) + succinate(2-) + peptide-3-hydroxy-L-aspartate ⇌ a [protein]-L-aspartate + 2-oxoglutarate + dioxygen  (intracellular)
   Genes: MetaCyc_GHNA_281_MONOMER

366. MNXR22261_i, EC 1.4.3.19
   H(+) + 2-iminoacetate + hydrogen peroxide ⇌ glycine + dioxygen  (intracellular)

367. MNXR61836_i, EC 2.3.1.37
   H(+) + glycine + succinyl-CoA ⇌ CoA + CO(2) + 5-aminolevulinate  (intracellular)

368. malonate carboxy-lyase (biotin-independent/biotin-dependent) (MNXR8903_i), EC 4.1.1.88, 4.1.1.89
   H(+) + malonate(2-) ⇌ CO(2) + acetate  (intracellular)
   Genes: MetaCyc_GHNA_3717_MONOMER or MetaCyc_GHNA_3720_MONOMER or MetaCyc_GHNA_3721_MONOMER or MetaCyc_GHNA_3724_MONOMER
   KEGG R09483

369. O3-Acetyl-L-serine acetate-lyase (adding hydrogen sulfide) (MNXR15376_i), EC 2.5.1.47
   2 H(+) + acetate + L-selenocysteine zwitterion ⇌ H(+) + O-acetyl-L-serine zwitterion + hydrogen selenide  (intracellular)
   Genes: MetaCyc_GHNA_76_MONOMER or MetaCyc_GHNA_1968_MONOMER or MetaCyc_GHNA_2616_MONOMER or MetaCyc_GHNA_84_MONOMER
   KEGG R03601

370. MNXR32316_i, EC 2.1.1.152
   H(+) + S-adenosyl-L-homocysteine + acetate + precorrin-6A ⇌ precorrin-5(8-) + S-adenosyl-L-methionine + H2O  (intracellular)

371. MNXR36765_i, EC 2.1.1.131
   2 H(+) + precorrin-4(8-) + S-adenosyl-L-homocysteine ⇌ S-adenosyl-L-methionine + precorrin-3B  (intracellular)

372. MNXR37261_i, EC 1.14.13.83
   H2O + NAD(+) + precorrin-3B ⇌ H(+) + NADH(2-) + precorrin-3A(7-) + dioxygen  (intracellular)

373. MNXR23953_i, EC 1.3.1.9
   H(+) + NADH(2-) + a trans tetradec-2-enoyl-[acp] ⇌ a myristoyl-[acp] + NAD(+)  (intracellular)

374. MNXR62884_i, EC 6.2.1.20
   ATP + myristate + holo-[acyl-carrier protein] ⇌ diphosphate(3-) + AMP + a myristoyl-[acp]  (intracellular)
   Genes: MetaCyc_GHNA_449_MONOMER

375. MNXR37201_i, EC 2.3.1.-
   holo-[acyl-carrier protein] + Kdo2-lipid A(6-) ⇌ (KDO)2-(lauroyl)-lipid IVA + a myristoyl-[acp]  (intracellular)
   Genes: MetaCyc_GHNA_4424_MONOMER or MetaCyc_GHNA_4623_MONOMER

376. MNXR37202_i, EC 2.3.1.-
   (KDO)2-(palmitoleoyl-myristoyl)-lipid A + holo-[acyl-carrier protein] ⇌ a myristoyl-[acp] + (KDO)2-(palmitoleoyl)-lipid IVA  (intracellular)
   Genes: MetaCyc_GHNA_4623_MONOMER

377. MNXR63797_i, EC 2.3.1.41
   H(+) + a myristoyl-[acp] + malonyl-CoA ⇌ CoA + CO(2) + a 3-oxo-palmitoyl-[acp]  (intracellular)
   Genes: MetaCyc_GHNA_2581_MONOMER or MetaCyc_GHNA_2582_MONOMER or MetaCyc_GHNA_1144_MONOMER or MetaCyc_GHNA_1147_MONOMER or MetaCyc_GHNA_4984_MONOMER

378. MNXR23882_i, EC 1.1.1.100
   H(+) + NADPH + a 3-oxo-palmitoyl-[acp] ⇌ an (R)-3-hydroxypalmitoyl-[acp] + NADP(+)  (intracellular)
   Genes: MetaCyc_GHNA_480_MONOMER or MetaCyc_GHNA_2458_MONOMER or MetaCyc_GHNA_2724_MONOMER

379. MNXR20008_i, EC 4.2.1.59
   H2O + a trans hexadecenoyl-[acp] ⇌ an (R)-3-hydroxypalmitoyl-[acp]  (intracellular)

380. NADPH2:quinone oxidoreductase (MNXR35716_i), EC 1.6.5.5
   a quinone + NADPH ⇌ NADP(+) + semiquinone  (intracellular)
   Genes: MetaCyc_GHNA_1735_MONOMER
   KEGG R02364

381. MNXR32099_i, EC 1.3.1.54
   H(+) + NADPH + precorrin-6A ⇌ NADP(+) + precorrin-6B  (intracellular)

382. MNXR1262_i
   H(+) + cobalt-precorrin-6A + NADPH ⇌ cobalt-precorrin-6B + NADP(+)  (intracellular)

383. MNXR17541_i, EC 2.1.1.-
   H(+) + S-adenosyl-L-homocysteine + cobalt-precorrin-7 ⇌ S-adenosyl-L-methionine + cobalt-precorrin-6B  (intracellular)

384. MNXR4115_i, EC 2.1.1.130
   H(+) + precorrin-3A(7-) + S-adenosyl-L-homocysteine ⇌ S-adenosyl-L-methionine + precorrin-2(7-)  (intracellular)

385. MNXR63613_i, EC 4.99.1.3
   4 H(+) + cobalt-precorrin-2 ⇌ precorrin-2(7-) + Co(2+)  (intracellular)

386. MNXR61936_i, EC 1.3.1.76
   2 H(+) + NADH(2-) + sirohydrochlorin ⇌ H(+) + precorrin-2(7-) + NAD(+)  (intracellular)
   Genes: MetaCyc_GHNA_391_MONOMER

387. MNXR23949_i, EC 1.3.1.9
   H(+) + NADH(2-) + a trans hex-2-enoyl-[acp] ⇌ a hexanoyl-[acp] + NAD(+)  (intracellular)

388. MNXR37881_i, EC 2.3.1.41
   CO(2) + a 3-oxo-octanoyl-[acp] + holo-[acyl-carrier protein] ⇌ a malonyl-[acp] + a hexanoyl-[acp]  (intracellular)
   Genes: MetaCyc_GHNA_1144_MONOMER or MetaCyc_GHNA_1147_MONOMER or MetaCyc_GHNA_4984_MONOMER

389. MNXR64088_i, EC 2.3.1.179
   a cis,cis-delta5,17-C36:2-[acp] + a malonyl-[acp] ⇌ a cis,cis-delta7,19-3-oxo-C38:2-[acp] + CO(2) + holo-[acyl-carrier protein]  (intracellular)
   Genes: MetaCyc_GHNA_3342_MONOMER

390. MNXR64040_i, EC 1.1.1.100
   H(+) + a cis,cis-delta7,19-3-oxo-C38:2-[acp] + NADPH ⇌ a cis,cis-delta7,19-3-hydroxyC38:2-[acp] + NADP(+)  (intracellular)
   Genes: MetaCyc_GHNA_480_MONOMER or MetaCyc_GHNA_2458_MONOMER or MetaCyc_GHNA_2724_MONOMER or MetaCyc_GHNA_1146_MONOMER or MetaCyc_GHNA_3340_MONOMER

391. MNXR62581_i, EC 1.6.5.2
   H(+) + plastoquinone-9 + NADPH ⇌ plastoquinol-9 + NADP(+)  (intracellular)
   Genes: MetaCyc_GHNA_3262_MONOMER

392. Plastoquinol:oxidized-plastocyanin oxidoreductase (MNXR60778_i), EC 1.10.9.1, 1.10.99.1
   2 H(+) + plastoquinol-9 + 2 an oxidized plastocyanin ⇌ 4 H(+) + plastoquinone-9 + 2 a reduced plastocyanin  (intracellular)
   KEGG R08409

393. MNXR26753_i, EC 1.10.3.9
   2 plastoquinol-9 + dioxygen ⇌ 2 plastoquinone-9 + 2 H2O + 4 hnu  (intracellular)
   Genes: MetaCyc_GHNA_4947_MONOMER

394. plastocyanin:ferredoxin oxidoreductase (light-dependent) (MNXR61180_i), EC 1.97.1.12
   reduced ferredoxin + an oxidized plastocyanin ⇌ oxidized ferredoxin + hnu + a reduced plastocyanin  (intracellular)
   KEGG R09542

395. Ferredoxin:NADP+ oxidoreductase (MNXR2293_i), EC 1.18.1.2
   H(+) + 2 reduced ferredoxin + NADP(+) ⇌ 2 oxidized ferredoxin + NADPH  (intracellular)
   Genes: MetaCyc_GHNA_1306_MONOMER
   KEGG R01195

396. MNXR57132_i, EC 1.2.7.4
   H(+) + CO(2) + reduced ferredoxin ⇌ oxidized ferredoxin + H2O + carbon monoxide  (intracellular)

397. MNXR61853_i, EC 2.3.1.169
   CoA + a [methyl-Co(III) corrinoid Fe-S protein] + carbon monoxide ⇌ acetyl-CoA(4-) + a [Co(I) corrinoid Fe-S protein]  (intracellular)

398. MNXR20546_i, EC 2.1.1.258
   5-methyltetrahydrofolate(2-) + a [Co(I) corrinoid Fe-S protein] ⇌ (6S)-5,6,7,8-tetrahydrofolate + a [methyl-Co(III) corrinoid Fe-S protein]  (intracellular)

399. MNXR62026_i, EC 2.1.2.9
   (6S)-5,6,7,8-tetrahydrofolate + N-formylmethionyl-tRNA(fMet) ⇌ 10-formyltetrahydrofolate(2-) + L-methionyl-tRNA(fMet)  (intracellular)
   Genes: MetaCyc_GHNA_973_MONOMER

400. RXN-13909
   q-10-formyldihydrofolate: C20H19N7O7 + NADH(2-) + H(+) ⇌ 10-formyltetrahydrofolate(2-) + NAD(+)  (intracellular)
   Genes: MetaCyc_GHNA_2746_MONOMER

401. MNXR23952_i, EC 1.3.1.9
   H(+) + NADH(2-) + a trans dodec-2-enoyl-[acp] ⇌ a dodecanoyl-[acp] + NAD(+)  (intracellular)

402. MNXR54932_i, EC 6.2.1.20
   ATP + laurate + holo-[acyl-carrier protein] ⇌ diphosphate(3-) + AMP + a dodecanoyl-[acp]  (intracellular)
   Genes: MetaCyc_GHNA_449_MONOMER

403. MNXR37884_i, EC 2.3.1.41
   CO(2) + a 3-oxo-myristoyl-[acp] + holo-[acyl-carrier protein] ⇌ a dodecanoyl-[acp] + a malonyl-[acp]  (intracellular)
   Genes: MetaCyc_GHNA_1144_MONOMER or MetaCyc_GHNA_1147_MONOMER or MetaCyc_GHNA_4984_MONOMER

404. MNXR64071_i, EC 2.3.1.179
   a malonyl-[acp] + a cis,cis-delta19-37-C56:2-[acp] ⇌ a cis,cis-delta21,39-3-oxo-C58:2-[acp] + CO(2) + holo-[acyl-carrier protein]  (intracellular)
   Genes: MetaCyc_GHNA_3342_MONOMER

405. MNXR64074_i, EC 1.1.1.100
   H(+) + a cis,cis-delta21,39-3-oxo-C58:2-[acp] + NADPH ⇌ a cis,cis-delta21,39-3-hydroxyC58:2-[acp] + NADP(+)  (intracellular)
   Genes: MetaCyc_GHNA_480_MONOMER or MetaCyc_GHNA_2458_MONOMER or MetaCyc_GHNA_2724_MONOMER or MetaCyc_GHNA_1146_MONOMER or MetaCyc_GHNA_3340_MONOMER

406. MNXR62989_i, EC 1.1.1.100
   H(+) + NADPH + 3-oxo-docosapentaenoyl-CoA ⇌ NADP(+) + 3-hydroxy-docosapentaenoyl-CoA  (intracellular)
   Genes: MetaCyc_GHNA_480_MONOMER or MetaCyc_GHNA_2458_MONOMER or MetaCyc_GHNA_2724_MONOMER or MetaCyc_GHNA_1146_MONOMER or MetaCyc_GHNA_3340_MONOMER

407. MNXR23861_i, EC 1.1.1.100
   H(+) + NADPH + an acetoacetyl-[acp] ⇌ NADP(+) + a (R)-3-hydroxybutanoyl-[acp]  (intracellular)
   Genes: MetaCyc_GHNA_480_MONOMER or MetaCyc_GHNA_2458_MONOMER or MetaCyc_GHNA_2724_MONOMER or MetaCyc_GHNA_1146_MONOMER or MetaCyc_GHNA_3340_MONOMER

408. MNXR20006_i, EC 4.2.1.59
   H2O + a crotonyl-[acp] ⇌ a (R)-3-hydroxybutanoyl-[acp]  (intracellular)

409. MNXR24265_i, EC 1.6.5.-
   3 H(+) + methyl-1,4-benzoquinone + NADPH ⇌ methyl-1,4-benzoquinol + NADP(+)  (intracellular)
   Genes: MetaCyc_GHNA_3262_MONOMER

410. MNXR63284_i, EC 1.1.1.36
   H(+) + NADPH + acetoacetyl-CoA ⇌ (R)-3-hydroxybutanoyl-CoA(4-) + NADP(+)  (intracellular)
   Genes: MetaCyc_GHNA_3571_MONOMER

411. NADPH:quinone oxidoreductase (MNXR60400_i), EC 1.6.5.10, 1.6.5.2
   H(+) + a quinone + NADPH ⇌ a quinol + NADP(+)  (intracellular)
   Genes: MetaCyc_GHNA_1735_MONOMER or MetaCyc_GHNA_3262_MONOMER
   KEGG R07359

412. quinate:quinone 3-oxidoreductase (MNXR36694_i), EC 1.1.5.8
   a quinone + (-)-quinate ⇌ a quinol + (-)-3-dehydroquinate  (intracellular)
   Genes: MetaCyc_GHNA_4126_MONOMER
   KEGG R09322

413. MNXR64180_i, EC 1.1.5.8
   a quinone + shikimate ⇌ a quinol + 3-Dehydroshikimate  (intracellular)
   Genes: MetaCyc_GHNA_4126_MONOMER

414. MNXR37177_i, EC 1.1.5.4
   a quinone + (S)-malate ⇌ a quinol + oxaloacetate  (intracellular)
   Genes: MetaCyc_GHNA_3715_MONOMER or MetaCyc_GHNA_4895_MONOMER

415. MNXR6776_i, EC 4.1.1.31
   oxaloacetate + phosphate ⇌ bicarbonate + phosphoenolpyruvate  (intracellular)
   Genes: MetaCyc_GHNA_1545_MONOMER

416. MNXR20175_i, EC 6.3.4.14
   H(+) + a carboxylated-biotinylated [BCCP dimer] + ADP + phosphate ⇌ ATP + bicarbonate + a biotinylated [BCCP dimer]  (intracellular)

417. R07641 (MNXR1067_i), EC 6.3.4.16, 6.3.5.5
   2 H(+) + carbamoyl phosphate(2-) + 2 ADP + phosphate ⇌ NH4(+) + 2 ATP + bicarbonate  (intracellular)
   Genes: MetaCyc_GHNA_2240_MONOMER or MetaCyc_GHNA_2241_MONOMER
   KEGG R07641

418. MNXR61460_i, EC 1.2.1.27
   H(+) + NADH(2-) + bicarbonate + propanoyl-CoA ⇌ CoA + H2O + 2-methyl-3-oxopropanoate + NAD(+)  (intracellular)
   Genes: MetaCyc_GHNA_1999_MONOMER

419. acyl-[acyl-carrier-protein]:NAD+ oxidoreductase (MNXR56671_i), EC 1.3.1.9
   H(+) + NADH(2-) + a trans-2-enoyl-[acyl-carrier protein] ⇌ NAD(+) + acyl-[acyl-carrier protein]  (intracellular)
   Genes: MetaCyc_GHNA_4318_MONOMER
   KEGG R01403

420. MNXR61508_i, EC 2.3.1.41
   CO(2) + a 3-oxoacyl-[acp] + holo-[acyl-carrier protein] ⇌ a malonyl-[acp] + acyl-[acyl-carrier protein]  (intracellular)
   Genes: MetaCyc_GHNA_2581_MONOMER or MetaCyc_GHNA_2582_MONOMER or MetaCyc_GHNA_1144_MONOMER or MetaCyc_GHNA_1147_MONOMER or MetaCyc_GHNA_4984_MONOMER

421. MNXR64082_i, EC 2.3.1.179
   a cis,cis-delta11,29-3-oxo-C48:2-[acp] + CO(2) + holo-[acyl-carrier protein] ⇌ a cis,cis-delta9,27-C46:2-[acp] + a malonyl-[acp]  (intracellular)
   Genes: MetaCyc_GHNA_3342_MONOMER

422. MNXR64069_i, EC 2.3.1.179
   a cis,cis-delta7,25-C44:2-[acp] + a malonyl-[acp] ⇌ a cis,cis-delta9,27-3-oxo-C46:2-[acp] + CO(2) + holo-[acyl-carrier protein]  (intracellular)
   Genes: MetaCyc_GHNA_3342_MONOMER

423. MNXR64073_i, EC 1.1.1.100
   H(+) + a cis,cis-delta9,27-3-oxo-C46:2-[acp] + NADPH ⇌ a cis,cis-delta9,27-3-hydroxyC46:2-[acp] + NADP(+)  (intracellular)
   Genes: MetaCyc_GHNA_480_MONOMER or MetaCyc_GHNA_2458_MONOMER or MetaCyc_GHNA_2724_MONOMER or MetaCyc_GHNA_1146_MONOMER or MetaCyc_GHNA_3340_MONOMER

424. MNXR62733_i, EC 1.1.1.100
   H(+) + NADPH + 3-oxo-eicosatrienoyl-CoA ⇌ NADP(+) + 3-hydroxy-eicosatrienoyl-CoA  (intracellular)
   Genes: MetaCyc_GHNA_480_MONOMER or MetaCyc_GHNA_2458_MONOMER or MetaCyc_GHNA_2724_MONOMER or MetaCyc_GHNA_1146_MONOMER or MetaCyc_GHNA_3340_MONOMER

425. MNXR64086_i, EC 1.1.1.100
   H(+) + a cis-delta17-3-oxo-C36:1-[acp] + NADPH ⇌ a cis-delta17-3-hydroxyC36:1-[acp] + NADP(+)  (intracellular)
   Genes: MetaCyc_GHNA_2724_MONOMER or MetaCyc_GHNA_1146_MONOMER or MetaCyc_GHNA_3340_MONOMER

426. MNXR20969_i, EC 1.1.1.100
   H(+) + a 3-oxo-cis-Δ9-hexadecenoyl-[acp] + NADPH ⇌ a 3R-hydroxy cis Δ9-hexadecenoyl-[acp] + NADP(+)  (intracellular)
   Genes: MetaCyc_GHNA_2724_MONOMER or MetaCyc_GHNA_1146_MONOMER or MetaCyc_GHNA_3340_MONOMER

427. MNXR20970_i, EC 4.2.1.59
   a 3R-hydroxy cis Δ9-hexadecenoyl-[acp] ⇌ a trans-Δ3-cis-Δ9-hexadecenoyl-[acp] + H2O  (intracellular)

428. MNXR62742_i, EC 1.1.1.100
   H(+) + NADPH + a 3-oxo-docosapentaenoyl [acp] ⇌ NADP(+) + 3R-hydroxy-docosapentaenoyl [acp]  (intracellular)
   Genes: MetaCyc_GHNA_2724_MONOMER or MetaCyc_GHNA_1146_MONOMER or MetaCyc_GHNA_3340_MONOMER

429. MNXR64080_i, EC 1.1.1.100
   H(+) + a cis-delta5-3-oxo-C24:1-[acp] + NADPH ⇌ a cis-delta5-3-hydroxyC24:1-[acp] + NADP(+)  (intracellular)
   Genes: MetaCyc_GHNA_2724_MONOMER or MetaCyc_GHNA_1146_MONOMER or MetaCyc_GHNA_3340_MONOMER

430. MNXR23932_i, EC 1.1.1.100
   H(+) + a 3-oxo-stearoyl-[acp] + NADPH ⇌ a (R)-3-hydroxystearoyl-[acp] + NADP(+)  (intracellular)
   Genes: MetaCyc_GHNA_2724_MONOMER or MetaCyc_GHNA_1146_MONOMER or MetaCyc_GHNA_3340_MONOMER

431. MNXR23933_i, EC 4.2.1.59
   a trans-octadec-2-enoyl-[acp] + H2O ⇌ a (R)-3-hydroxystearoyl-[acp]  (intracellular)

432. MNXR64017_i, EC 1.1.1.100
   H(+) + a cis,cis-delta15,33-3-oxo-C52:2-[acp] + NADPH ⇌ a cis,cis-delta15,33-3-hydroxy C52:2-[acp] + NADP(+)  (intracellular)
   Genes: MetaCyc_GHNA_480_MONOMER or MetaCyc_GHNA_2458_MONOMER or MetaCyc_GHNA_2724_MONOMER or MetaCyc_GHNA_1146_MONOMER or MetaCyc_GHNA_3340_MONOMER

433. MNXR64024_i, EC 1.1.1.100
   H(+) + a cis,cis-delta5,23-3-oxo-C42:2-[acp] + NADPH ⇌ a cis,cis-delta5,23-3-hydroxyC42:2-[acp] + NADP(+)  (intracellular)
   Genes: MetaCyc_GHNA_480_MONOMER or MetaCyc_GHNA_2458_MONOMER or MetaCyc_GHNA_2724_MONOMER or MetaCyc_GHNA_1146_MONOMER or MetaCyc_GHNA_3340_MONOMER

434. MNXR24442_i, EC 1.1.1.100
   NADPH + a 3-oxo-behenoyl-[acp] ⇌ NADP(+) + a (R)-3-hydroxybehenoyl-[acp]  (intracellular)
   Genes: MetaCyc_GHNA_2724_MONOMER or MetaCyc_GHNA_1146_MONOMER or MetaCyc_GHNA_3340_MONOMER or MetaCyc_GHNA_480_MONOMER or MetaCyc_GHNA_2458_MONOMER

435. MNXR19616_i, EC 1.1.1.100
   H(+) + NADPH + a 3-oxoacyl-[acp] ⇌ NADP(+) + a (3R)-3-hydroxyacyl-[acyl-carrier protein]  (intracellular)
   Genes: MetaCyc_GHNA_480_MONOMER or MetaCyc_GHNA_2458_MONOMER or MetaCyc_GHNA_2724_MONOMER or MetaCyc_GHNA_1146_MONOMER or MetaCyc_GHNA_3340_MONOMER

436. MNXR19611_i, EC 4.2.1.59
   H2O + a trans-2-enoyl-[acyl-carrier protein] ⇌ a (3R)-3-hydroxyacyl-[acyl-carrier protein]  (intracellular)

437. MNXR21510_i, EC 1.1.1.100
   H(+) + a 3-oxo-pimelyl-[acp] methyl ester + NADPH ⇌ a 3R-hydroxypimelyl-[acp] methyl ester + NADP(+)  (intracellular)
   Genes: MetaCyc_GHNA_480_MONOMER or MetaCyc_GHNA_2458_MONOMER or MetaCyc_GHNA_2724_MONOMER

438. MNXR21511_i, EC 4.2.1.59
   a 3R-hydroxypimelyl-[acp] methyl ester ⇌ an enoylpimelyl-[acp] methyl ester + H2O  (intracellular)

439. MNXR21512_i, EC 1.3.1.10
   H(+) + an enoylpimelyl-[acp] methyl ester + NADPH ⇌ a pimelyl-[acp] methyl ester + NADP(+)  (intracellular)

440. MNXR21513_i, EC 3.1.1.85
   H(+) + a pimelyl-[acp] + methanol ⇌ a pimelyl-[acp] methyl ester + H2O  (intracellular)

441. MNXR64085_i, EC 1.1.1.100
   H(+) + a cis,cis-delta11,29-3-oxo-C48:2-[acp] + NADPH ⇌ a cis,cis-delta11,29-3-hydroxy C48:2-[acp] + NADP(+)  (intracellular)
   Genes: MetaCyc_GHNA_480_MONOMER or MetaCyc_GHNA_2458_MONOMER or MetaCyc_GHNA_2724_MONOMER or MetaCyc_GHNA_1146_MONOMER or MetaCyc_GHNA_3340_MONOMER

442. MNXR64091_i, EC 1.1.1.100
   H(+) + a cis,cis-delta19,31-3-oxo-C50:2-[acp] + NADPH ⇌ a cis,cis-delta19,31-3-hydroxyC50:2-[acp] + NADP(+)  (intracellular)
   Genes: MetaCyc_GHNA_480_MONOMER or MetaCyc_GHNA_2458_MONOMER or MetaCyc_GHNA_2724_MONOMER or MetaCyc_GHNA_1146_MONOMER or MetaCyc_GHNA_3340_MONOMER

443. 3-succinoylsemialdehyde-pyridine dehydrogenase (MNXR61357_i), EC 1.2.1.83
   2 H(+) + NADPH + 4-oxo-4-(pyridin-3-yl)butanoate ⇌ 4-oxo-4-(pyridin-3-yl)butanal + H2O + NADP(+)  (intracellular)
   KEGG R10105

444. pesudooxynicotine oxidase (MNXR61355_i), EC 1.4.3.24
   H2O + dioxygen + pseudooxynicotine ⇌ 4-oxo-4-(pyridin-3-yl)butanal + hydrogen peroxide + methylammonium  (intracellular)
   KEGG R10103

445. MNXR20965_i, EC 1.1.1.100
   H(+) + a 3-oxo-cis-Δ7-tetradecenoyl-[acp] + NADPH ⇌ a 3R-hydroxy cis Δ7-tetradecenoyl-[acp] + NADP(+)  (intracellular)
   Genes: MetaCyc_GHNA_480_MONOMER or MetaCyc_GHNA_2458_MONOMER or MetaCyc_GHNA_2724_MONOMER or MetaCyc_GHNA_1146_MONOMER or MetaCyc_GHNA_3340_MONOMER

446. MNXR20966_i, EC 4.2.1.59
   a 3R-hydroxy cis Δ7-tetradecenoyl-[acp] ⇌ a trans-Δ3-cis-Δ7-tetradecenoyl-[acp] + H2O  (intracellular)

447. MNXR23892_i, EC 1.1.1.100
   H(+) + a 3-oxo-cis-vaccenoyl-[acp] + NADPH ⇌ a (R)-3-hydroxy-cis-vaccenoyl-[acp] + NADP(+)  (intracellular)
   Genes: MetaCyc_GHNA_480_MONOMER or MetaCyc_GHNA_2458_MONOMER or MetaCyc_GHNA_2724_MONOMER

448. MNXR23893_i, EC 4.2.1.59
   a (R)-3-hydroxy-cis-vaccenoyl-[acp] ⇌ a cis-vaccen-2-enoyl-[acp] + H2O  (intracellular)

449. MNXR64031_i, EC 1.1.1.100
   H(+) + a cis,cis-delta13,25-3-oxo-C44:2-[acp] + NADPH ⇌ a cis,cis-delta13,25-3-hydroxyC44:2-[acp] + NADP(+)  (intracellular)
   Genes: MetaCyc_GHNA_480_MONOMER or MetaCyc_GHNA_2458_MONOMER or MetaCyc_GHNA_2724_MONOMER or MetaCyc_GHNA_1146_MONOMER or MetaCyc_GHNA_3340_MONOMER

450. MNXR64012_i, EC 1.1.1.100
   H(+) + a cis-delta19-3-oxo-C38:1-[acp] + NADPH ⇌ a cis-delta19-3-hydroxyC38:1-[acp] + NADP(+)  (intracellular)
   Genes: MetaCyc_GHNA_480_MONOMER or MetaCyc_GHNA_2458_MONOMER or MetaCyc_GHNA_2724_MONOMER

451. MNXR64043_i, EC 1.1.1.100
   H(+) + a cis-delta21-3-oxo-C40:1-[acp] + NADPH ⇌ a cis-delta21-3-hydroxyC40:1-[acp] + NADP(+)  (intracellular)
   Genes: MetaCyc_GHNA_480_MONOMER or MetaCyc_GHNA_2458_MONOMER or MetaCyc_GHNA_2724_MONOMER

452. MNXR64021_i, EC 1.1.1.100
   H(+) + a cis-delta11-3-oxo-C30:1-[acp] + NADPH ⇌ a cis-delta11-3-hydroxyC30:1-[acp] + NADP(+)  (intracellular)
   Genes: MetaCyc_GHNA_480_MONOMER or MetaCyc_GHNA_2458_MONOMER or MetaCyc_GHNA_2724_MONOMER

453. MNXR64035_i, EC 1.1.1.100
   H(+) + a cis-delta9-3-oxo-C28:1-[acp] + NADPH ⇌ a cis-delta9-3-hydroxyC28:1-[acp] + NADP(+)  (intracellular)
   Genes: MetaCyc_GHNA_480_MONOMER or MetaCyc_GHNA_2458_MONOMER or MetaCyc_GHNA_2724_MONOMER

454. MNXR21506_i, EC 1.1.1.100
   H(+) + a 3-oxo-glutaryl-[acp] methyl ester + NADPH ⇌ a 3R-hydroxyglutaryl-[acp] methyl ester + NADP(+)  (intracellular)
   Genes: MetaCyc_GHNA_480_MONOMER or MetaCyc_GHNA_2458_MONOMER or MetaCyc_GHNA_2724_MONOMER

455. MNXR21507_i, EC 4.2.1.59
   a 3R-hydroxyglutaryl-[acp] methyl ester ⇌ an enoylglutaryl-[acp] methyl ester + H2O  (intracellular)

456. MNXR21508_i, EC 1.3.1.10
   H(+) + an enoylglutaryl-[acp] methyl ester + NADPH ⇌ a glutaryl-[acp] methyl ester + NADP(+)  (intracellular)

457. MNXR37413_i, EC 2.3.1.41
   a 3-oxo-pimelyl-[acp] methyl ester + CO(2) + holo-[acyl-carrier protein] ⇌ a glutaryl-[acp] methyl ester + a malonyl-[acp]  (intracellular)
   Genes: MetaCyc_GHNA_1144_MONOMER or MetaCyc_GHNA_1147_MONOMER or MetaCyc_GHNA_4984_MONOMER